Biosynthesis of unsaturated fatty acids - Mycolicibacterium neoaurum VKM Ac-1815D
KEGG pathway mne01040
Organism: Mycolicibacterium neoaurum VKM Ac-1815D (Prokaryotes > Bacteria > Actinomycetota > Mycolicibacterium)
Projected from a reference pathway through KEGG orthologs, so not all of it need apply to this organism.
Class: Metabolism > Lipid metabolism

[Reactions]
  (6Z,9Z,12Z,15Z,18Z,21Z)-Tetracosahexaenoyl-CoA => (2E,6Z,9Z,12Z,15Z,18Z,21Z)-Tetracosaheptaenoyl-CoA. (6Z,9Z,12Z,15Z,18Z,21Z)-Tetracosahexaenoyl-CoA + Oxygen <=> (2E,6Z,9Z,12Z,15Z,18Z,21Z)-Tetracosaheptaenoyl-CoA + Hydrogen peroxide (R07934, EC 1.3.3.6). Catalysed by acyl-CoA oxidase: D174_18625.
  (6Z,9Z,12Z,15Z,18Z)-Tetracosapentaenoyl-CoA => (2E,6Z,9Z,12Z,15Z,18Z)-Tetracosahexaenoyl-CoA. (6Z,9Z,12Z,15Z,18Z)-Tetracosapentaenoyl-CoA + Oxygen <=> (2E,6Z,9Z,12Z,15Z,18Z)-Tetracosahexaenoyl-CoA + Hydrogen peroxide (R07950, EC 1.3.3.6). Catalysed by acyl-CoA oxidase: D174_18625.
  Palmitoyl-CoA => Hexadecanoic acid. Palmitoyl-CoA + H2O <=> CoA + Hexadecanoic acid (R01274, EC 3.1.2.20). Catalysed by acyl-CoA thioesterase II: D174_12495, D174_17620, D174_25415, D174_26370.
  Octadecanoyl-[acyl-carrier protein] => Oleoyl-[acyl-carrier protein]. Octadecanoyl-[acyl-carrier protein] + 2 Reduced ferredoxin + Oxygen + 2 H+ <=> Oleoyl-[acyl-carrier protein] + 2 Oxidized ferredoxin + 2 H2O (R03370, EC 1.14.19.2). Catalysed by acyl-[acyl-carrier protein] desaturase: D174_23525; acyl-[acyl-carrier protein] desaturase: D174_21475.
  Links Stearoyl-CoA and Oleoyl-CoA. Stearoyl-CoA + NADPH + H+ + Oxygen <=> Oleoyl-CoA + NADP+ + 2 H2O (R12048, EC 1.14.19.-). Catalysed by NADPH-dependent stearoyl-CoA 9-desaturase: D174_01685, D174_08085, D174_08570; stearoyl-CoA 9-desaturase NADPH oxidoreductase: D174_01690, D174_08080, D174_08565.
